Carnitine shuttle (peroxisomal) in Homo sapiens
Subsystem of blankName (saracardoso/Metabolic_Models), a genome-scale metabolic model of Homo sapiens. It holds 8 reactions and 7 genes.

1. MAR03027
   L-carnitine [cytosol] + malonyl-carnitin [peroxisome] <-> L-carnitine [peroxisome] + malonyl-carnitin [cytosol]
   Evidence: PMID 14598172, 18406340, 6361812, 8132483, 1735445, 1988962, 2351134, 2355017, 7892212

2. MAR03028, EC 2.3.1.21
   CoA + malonyl-carnitin <-> L-carnitine + malonyl-CoA  (peroxisome)
   Genes: CPT1A or CPT1C or CPT1B
   Evidence: PMID 1735445, 1988962, 2355017, 6361812, 7892212

3. MAR03029
   L-carnitine [cytosol] + O-acetylcarnitine [peroxisome] <-> L-carnitine [peroxisome] + O-acetylcarnitine [cytosol]
   Genes: CRAT
   Evidence: PMID 14598172, 1735445, 18406340, 1988962, 2351134, 2355017, 6361812, 7892212, 8132483

4. MAR03035
   L-carnitine [cytosol] + O-propanoylcarnitine [peroxisome] <-> L-carnitine [peroxisome] + O-propanoylcarnitine [cytosol]
   Genes: SLC25A20 or SLC25A29

5. MAR03037, EC 2.3.1.137
   CoA + O-propanoylcarnitine <-> L-carnitine + propanoyl-CoA  (peroxisome)
   Genes: CRAT
   Evidence: PMID 2351134, 12562770

6. MAR03030, EC 2.3.1.7
   CoA + O-acetylcarnitine -> acetyl-CoA + L-carnitine  (peroxisome)
   Genes: CRAT
   Evidence: PMID 2351134, 12562770, 14598172, 2351134, 6361812, 8132483 Closed in the default model.

7. MAR03033
   L-carnitine [cytosol] + L-octanoylcarnitine [peroxisome] -> L-carnitine [peroxisome] + L-octanoylcarnitine [cytosol]
   Genes: SLC25A20 or SLC25A29
   Evidence: PMID 14598172, 18406340, 6361812, 8132483, 1735445, 1988962, 2351134, 2355017, 7892212 Closed in the default model.

8. MAR03034, EC 2.3.1.137
   CoA + L-octanoylcarnitine -> L-carnitine + octanoyl-CoA  (peroxisome)
   Genes: CROT
   Evidence: PMID 1735445, 1988962, 2355017, 6361812, 7892212 Closed in the default model.

Genes: CPT1A, CPT1C, CPT1B, CRAT, SLC25A20, SLC25A29, CROT